712411.0 (lanl/friendlyNets): biotin biosynthesis I
Organism: Olsenella sp. oral taxon 807
9 reactions and 3 genes.
The model file names no subsystems; reactions are grouped by the subsystem or pathway that their identifiers have in BiGG, VMH, KEGG or MetaCyc, so a group may be only a fragment of its pathway.

reaction | equation | compartment | EC | gene rule | PMID
rxn41452_c0 | S-Adenosyl-L-methionine + Malonyl-acyl-carrierprotein- -> S-Adenosyl-homocysteine + Malonyl-acp-methyl-ester | cytosol | 2.1.1.197 | - | -
rxn47768_c0: 3-oxo-glutaryl-[acp] methyl ester synthase | Malonyl-acp-methyl-ester + Malonyl-acyl-carrierprotein- <-> CO2 + ACP + 3-Ketoglutaryl-ACP-methyl-ester | cytosol | - | WP_050342679.1 | -
rxn21857_c0: 3-oxo-glutaryl-[acp] methyl ester reductase | 3-Ketoglutaryl-ACP-methyl-ester + NADPH + H+ <-> 3-Hydroxyglutaryl-ACP-methyl-ester + NADP | cytosol | 1.1.1.100 | WP_050342677.1 | -
rxn21858_c0: RXN-11477 | 3-Hydroxyglutaryl-ACP-methyl-ester -> Enoylglutaryl-ACP-methyl-esters + H2O | cytosol | 4.2.1.59 | WP_050342681.1 | -
rxn21859_c0: RXN-11478 | NADPH + H+ + Enoylglutaryl-ACP-methyl-esters -> Glutaryl-ACP-methyl-esters + NADP | cytosol | 1.3.1.10 | - | -
rxn21860_c0: RXN-11479 | Malonyl-acyl-carrierprotein- + Glutaryl-ACP-methyl-esters -> CO2 + ACP + 3-Ketopimeloyl-ACP-methyl-esters | cytosol | 2.3.1.41 | - | -
rxn21861_c0: 3-oxo-pimeloyl-[acp] methyl ester reductase | 3-Ketopimeloyl-ACP-methyl-esters + NADPH + H+ <-> NADP + 3-hydroxypimeloyl-ACP-methyl-esters | cytosol | 1.1.1.100 | WP_050342677.1 | -
rxn21862_c0: RXN-11481 | 3-hydroxypimeloyl-ACP-methyl-esters -> Enoylpimeloyl-ACP-methyl-esters + H2O | cytosol | 4.2.1.59 | WP_050342681.1 | -
rxn21863_c0: RXN-11482 | NADPH + H+ + Enoylpimeloyl-ACP-methyl-esters -> NADP + O-[S-(6-methoxycarbonylhexanoyl)pantetheine-4'-phosphoryl]-L-serine(1-) residue | cytosol | 1.3.1.10 | - | -